One subsystem of Model Exported from COBRA Toolbox (hongzhonglu/yeast_GEM_multi_omics_analysis), a genome-scale metabolic model of Saccharomyces cerevisiae S288C: 34 reactions.

1. ergosterol transport
   ergosterol (s_0666) <=> ergosterol (s_0669)  (cytoplasm)

2. H+ diffusion
   H+ (s_0794) <=> H+ (s_0798)  (cytoplasm)

3. coenzyme A: cytoplasm to LP
   coenzyme A (s_0529) <=> coenzyme A (s_0531)  (cytoplasm)
   Note: MetaNetX ID curated (PR #220)

4. hexadecanoate (n-C16:0) transport, cytoplasm-lipid particle
   palmitate (s_1286) <=> palmitate (s_2846)  (cytoplasm)

5. hexadecenoate (n-C16:1) transport, cytoplasm-lipid particle
   palmitoleate (s_1293) <=> palmitoleate (s_2848)  (cytoplasm)

6. octadecanoate (n-C18:0) transport, cytoplasm-lipid particle
   stearate (s_1449) <=> stearate (s_2850)  (cytoplasm)

7. octadecenoate (n-C18:1) transport, cytoplasm-lipid particle
   oleate (s_1260) <=> oleate (s_2852)  (cytoplasm)

8. lauroyl-CoA transport, cytoplasm-lipid particle
   lauroyl-CoA (s_1073) <=> lauroyl-CoA (s_2843)  (cytoplasm)

9. myristoyl-CoA transport, cytoplasm-lipid particle
   myristoyl-CoA (s_1176) <=> myristoyl-CoA (s_2845)  (cytoplasm)

10. palmitoyl-CoA transport, cytoplasm-lipid particle
   palmitoyl-CoA (s_1302) <=> palmitoyl-CoA (s_2847)  (cytoplasm)

11. palmitoleoyl-CoA transport, cytoplasm-lipid particle
   palmitoleoyl-CoA(4-) (s_2877) <=> palmitoleoyl-CoA(4-) (s_2849)  (cytoplasm)

12. stearoyl-CoA transport, cytoplasm-lipid particle
   stearoyl-CoA (s_1454) <=> stearoyl-CoA (s_2851)  (cytoplasm)

13. oleoyl-CoA transport, cytoplasm-lipid particle
   oleoyl-CoA (s_1262) <=> oleoyl-CoA (s_2853)  (cytoplasm)

14. glycerol 3-phosphate transport, cytoplasm-lipid particle
   glycerol 3-phosphate (s_0767) <=> glycerol 3-phosphate (s_0769)  (cytoplasm)

15. dihydroxyacetone phosphate transport, cytoplasm-lipid particle
   dihydroxyacetone phosphate (s_0629) <=> dihydroxyacetone phosphate (s_0631)  (cytoplasm)

16. NADPH transport, cytoplasm-lipid particle
   NADPH (s_1212) <=> NADPH (s_2952)  (cytoplasm)

17. NADP(+) transport, cytoplasm-lipid particle
   NADP(+) (s_1207) <=> NADP(+) (s_2953)  (cytoplasm)

18. ATP transport, cytoplasm-lipid particle
   ATP (s_0434) <=> ATP (s_2840)  (cytoplasm)

19. AMP transport, cytoplasm-lipid particle
   AMP (s_0423) <=> AMP (s_2842)  (cytoplasm)

20. diphosphate transport, cytoplasm-lipid particle
   diphosphate (s_0633) <=> diphosphate (s_0635)  (cytoplasm)

21. diglyceride (1-16:0, 2-16:1) transport, cytoplasm-lipid particle
   diglyceride (1-16:0, 2-16:1) (s_3497) <=> diglyceride (1-16:0, 2-16:1) (s_3043)  (cytoplasm)

22. diglyceride (1-16:1, 2-16:1) transport, cytoplasm-lipid particle
   diglyceride (1-16:1, 2-16:1) (s_3500) <=> diglyceride (1-16:1, 2-16:1) (s_3047)  (cytoplasm)

23. diglyceride (1-18:0, 2-16:1) transport, cytoplasm-lipid particle
   diglyceride (1-18:0, 2-16:1) (s_3502) <=> diglyceride (1-18:0, 2-16:1) (s_3051)  (cytoplasm)

24. diglyceride (1-18:1, 2-16:1) transport, cytoplasm-lipid particle
   diglyceride (1-18:1, 2-16:1) (s_3504) <=> diglyceride (1-18:1, 2-16:1) (s_3055)  (cytoplasm)

25. diglyceride (1-16:0, 2-18:1) transport, cytoplasm-lipid particle
   diglyceride (1-16:0, 2-18:1) (s_3506) <=> diglyceride (1-16:0, 2-18:1) (s_3045)  (cytoplasm)

26. diglyceride (1-16:1, 2-18:1) transport, cytoplasm-lipid particle
   diglyceride (1-16:1, 2-18:1) (s_3508) <=> diglyceride (1-16:1, 2-18:1) (s_3049)  (cytoplasm)

27. diglyceride (1-18:0, 2-18:1) transport, cytoplasm-lipid particle
   diglyceride (1-18:0, 2-18:1) (s_3510) <=> diglyceride (1-18:0, 2-18:1) (s_3053)  (cytoplasm)

28. diglyceride (1-18:1, 2-18:1) transport, cytoplasm-lipid particle
   diglyceride (1-18:1, 2-18:1) (s_3512) <=> diglyceride (1-18:1, 2-18:1) (s_3057)  (cytoplasm)

29. H2O transport, cytoplasm-lipid particle
   H2O (s_0803) <=> H2O (s_3657)  (cytoplasm)

30. glycerol transport, lipid particle-cytoplasm
   glycerol (s_3684) <=> glycerol (s_0765)  (cytoplasm)

31. docosanoyl-CoA transport, lipid particle-cytoplasm
   docosanoyl-CoA (s_2872) <=> docosanoyl-CoA (s_2880)  (cytoplasm)

32. tetracosanoyl-CoA transport, lipid particle-cytoplasm
   tetracosanoyl-CoA (s_2874) <=> tetracosanoyl-CoA (s_1479)  (cytoplasm)

33. hexacosanoyl-CoA transport, lipid particle-cytoplasm
   hexacosanoyl-CoA (s_2876) <=> hexacosanoyl-CoA (s_0816)  (cytoplasm)

34. farnesyl diphosphate transport
   farnesyl diphosphate (s_0190) <=> farnesyl diphosphate (s_0692)  (cytoplasm)

Subsystem: Transport [c, lp]